One subsystem of CL_bin_2_pep (JianfengLiu1/Biohydrogen_GEMs_iMeta), a genome-scale metabolic model of an organism or community that the file does not name: 5 reactions and 8 genes.
The model file names no subsystems; reactions are grouped by the subsystem or pathway that their identifiers have in BiGG, VMH, KEGG or MetaCyc, so a group may be only a fragment of its pathway.

1. UDP N acetylglucosamine diphosphorylase, EC 2.7.7.23
   N-Acetyl-D-glucosamine 1-phosphate + H+ + UTP <=> Diphosphate + UDP-N-acetyl-D-galactosamine  (cytosol)
   Genes: CL_bin_2_GM001398

2. Glutamine synthetase, EC 6.3.1.2
   ATP + L-Glutamate + Ammonium => ADP + L-Glutamine + H+ + Phosphate  (cytosol)
   Genes: CL_bin_2_GM001047

3. Glutaminase, EC 1.4.1.13, 1.4.7.1, 3.5.1.2, 3.5.1.38, 4.3.3.6, 6.3.4.2, 6.3.5.2, 6.3.5.4, 6.3.5.5
   L-Glutamine + H2O => L-Glutamate + Ammonium  (cytosol)
   Genes: CL_bin_2_GM000646 or CL_bin_2_GM001538 or CL_bin_2_GM001627

4. Glutamate dehydrogenase  NAD, EC 1.4.1.2, 1.4.1.3, 1.4.1.4
   L-Glutamate + H2O + NAD+ <=> 2-Oxoglutarate + H+ + NADH + Ammonium  (cytosol)
   Genes: CL_bin_2_GM001048

5. Glutamate synthase (NADPH), EC 1.4.1.13
   2-Oxoglutarate + L-Glutamine + H+ + NADPH => 2 L-Glutamate + NADP+  (cytosol)
   Genes: CL_bin_2_GM000266 or (CL_bin_2_GM000266 and CL_bin_2_GM000761)

Genes: CL_bin_2_GM001047, CL_bin_2_GM001048, CL_bin_2_GM000646, CL_bin_2_GM001538, CL_bin_2_GM001627, CL_bin_2_GM000266, CL_bin_2_GM000761, CL_bin_2_GM001398

Subsystem: Glutamate metabolism